Thiamine metabolism in Bacteroides ovatus
Subsystem of KBase model GCF_001314995.1, a genome-scale metabolic model of Bacteroides ovatus. It holds 6 reactions and 6 genes.
The model file names no subsystems; reactions are grouped by the subsystem or pathway that their identifiers have in BiGG, VMH, KEGG or MetaCyc, so a group may be only a fragment of its pathway.

reaction | equation | compartment | EC | gene rule | PMID
rxn02484_c0: ATP:4-amino-5-hydroxymethyl-2-methylpyrimidine 5-phosphotransferase | ATP + Toxopyrimidine ⇌ ADP + H+ + 4-Amino-5-phosphomethyl-2-methylpyrimidine | cytosol | 2.7.1.49 | thiD | -
rxn03108_c0: ATP:4-amino-2-methyl-5-phosphomethylpyrimidine phosphotransferase | ATP + H+ + 4-Amino-5-phosphomethyl-2-methylpyrimidine ⇌ ADP + 4-Amino-2-methyl-5-diphosphomethylpyrimidine | cytosol | 2.7.4.7 | thiD | -
rxn02305_c0: 2-methyl-4-amino-5-hydroxymethylpyrimidine-diphosphate:4-methyl-5-(2-phosphoethyl)-thiazole 2-methyl-4-aminopyridine-5-methenyltransferase | 4-Methyl-5--2-phosphoethyl-thiazole + 4-Amino-2-methyl-5-diphosphomethylpyrimidine ⇌ PPi + Thiamine phosphate | cytosol | 2.5.1.3 | Bovatus_RS04810 | -
rxn00438_c0: ATP:thiamin-phosphate phosphotransferase | ATP + H+ + Thiamine phosphate ⇌ ADP + TPP | cytosol | 2.7.4.16 | thiL | -
rxn00440_c0: ATP:thiamine diphosphotransferase | ATP + Thiamin ⇌ AMP + TPP + H+ | cytosol | 2.7.6.2 | Bovatus_RS11570 | -
rxn03909_c0: 1-Deoxy-D-xylulose-5-phosphate pyruvate-lyase (carboxylating) | Pyruvate + H+ + Glyceraldehyde3-phosphate → CO2 + 1-deoxy-D-xylulose5-phosphate | cytosol | 2.2.1.7 | dxs and Bovatus_RS07035 | -